Histidine metabolism in Erysipelotrichaceae bacterium 2 2 44A
Subsystem of AGORA2 Erysipelotrichaceae bacterium 2 2 44A, a genome-scale metabolic model of Erysipelotrichaceae bacterium 2 2 44A, version 2.01. It holds 11 reactions and 12 genes.

- ATP + 5-Phospho-alpha-D-ribose 1-diphosphate -> Diphosphate + 1-(5-Phosphoribosyl)-ATP in the cytosol. ATP phosphoribosyltransferase (EC 2.4.2.17), encoded by HMPREF9022_RS02580 or (unknown gene and HMPREF9022_RS02575).
- H2O + 1-(5-Phosphoribosyl)-ATP -> H+ + Diphosphate + 1-(5-Phosphoribosyl)-AMP in the cytosol. phosphoribosyl-ATP pyrophosphatase (EC 3.6.1.31), encoded by HMPREF9022_RS02620 and (HMPREF9022_RS02620 or HMPREF9022_RS02615).
- H2O + 1-(5-Phosphoribosyl)-AMP -> 1-(5-Phosphoribosyl)-5-[(5-phosphoribosylamino)methylideneamino]imidazole-4-carboxamide in the cytosol. phosphoribosyl-AMP cyclohydrolase (EC 3.5.4.19), encoded by HMPREF9022_RS02620 and (HMPREF9022_RS02615 or HMPREF9022_RS02620).
- 1-(5-Phosphoribosyl)-5-[(5-phosphoribosylamino)methylideneamino]imidazole-4-carboxamide <-> 5-[(5-phospho-1-deoxyribulos-1-ylamino)methylideneamino]-1-(5-phosphoribosyl)imidazole-4-carboxamide in the cytosol. 1-(5-phosphoribosyl)-5-[(5-phosphoribosylamino)methylideneamino)imidazole-4-carboxamide isomerase (EC 5.3.1.16), encoded by HMPREF9022_RS02605.
- L-glutamine + 5-[(5-phospho-1-deoxyribulos-1-ylamino)methylideneamino]-1-(5-phosphoribosyl)imidazole-4-carboxamide -> 5-Amino-1-(5-Phospho-D-ribosyl)imidazole-4-carboxamide + D-erythro-1-(Imidazol-4-yl)glycerol 3-phosphate + L-glutamate + H+ in the cytosol. Imidazole-glycerol-3-phosphate synthase (EC 2.4.2.-), encoded by HMPREF9022_RS02600 and HMPREF9022_RS02610.
- D-erythro-1-(Imidazol-4-yl)glycerol 3-phosphate -> H2O + 3-(Imidazol-4-yl)-2-oxopropyl phosphate in the cytosol. imidazoleglycerol-phosphate dehydratase (EC 4.2.1.19), encoded by HMPREF9022_RS02595.
- 2-Oxoglutarate + L-Histidinol phosphate <-> L-glutamate + 3-(Imidazol-4-yl)-2-oxopropyl phosphate in the cytosol. Histidinol-phosphate aminotransferase (EC 2.6.1.9), encoded by unknown gene and HMPREF9022_RS02590.
- H2O + L-Histidinol phosphate -> L-Histidinol + phosphate in the cytosol. histidinol-phosphatase (EC 3.1.3.15), encoded by HMPREF9022_RS05665.
- L-Histidinol + NAD+ <-> H+ + L-Histidinal + NADH in the cytosol. L-histidinol:NAD+ oxidoreductase, encoded by HMPREF9022_RS02585.
- H2O + L-Histidinal + NAD+ -> 2 H+ + L-histidine + NADH in the cytosol. L-histidinal:NAD+ oxidoreductase, encoded by HMPREF9022_RS02585.
- H2O + imidazole-4-acetaldehyde + NAD+ -> 2 H+ + imidazol-4-ylacetate + NADH in the cytosol. Imidazole Acetaldeyde Dehydrogenase (EC 1.2.1.3), encoded by HMPREF9022_RS04490.